AGORA 1.03 Yokenella regensburgei ATCC 43003: Pyrimidine synthesis
Organism: Yokenella regensburgei ATCC 43003
25 reactions and 20 genes.

1. Carbamoyl-Phosphate Synthase (Glutamine-Hydrolysing), EC 6.3.5.5
   2 ATP + L-glutamine + H2O + Bicarbonate -> 2 ADP + Carbamoyl phosphate + L-glutamate(1-) + 2 H+ + phosphate  (cytosol)
   Genes: 1002368.3.peg.518 or 1002368.3.peg.519

2. aspartate carbamoyltransferase, EC 2.1.3.2
   L-aspartate(1-) + Carbamoyl phosphate -> N-Carbamoyl-L-aspartate + H+ + phosphate  (cytosol)
   Genes: 1002368.3.peg.319

3. Dihydroorotase, EC 3.5.2.3
   (S)-dihydroorotate + H2O <-> N-Carbamoyl-L-aspartate + H+  (cytosol)
   Genes: 1002368.3.peg.2725

4. CTP Synthase (Glutamine), EC 6.3.4.2
   ATP + L-glutamine + H2O + UTP -> ADP + CTP + L-glutamate(1-) + 2 H+ + phosphate  (cytosol)
   Genes: 1002368.3.peg.1853 or 1002368.3.peg.2823

5. dihydoorotic acid dehydrogenase (quinone8)
   (S)-dihydroorotate + Ubiquinone-8 -> Orotate + Ubiquinol-8  (cytosol)
   Genes: g.23117.CDS.2588

6. Orotidine-5-phosphate pyrophosphate phosphoribosyltransferase
   Orotate + 5-Phospho-alpha-D-ribose 1-diphosphate -> Orotidine 5-phosphate + Diphosphate  (cytosol)
   Genes: 1002368.3.peg.1176

7. Orotidine-5-Phosphate Decarboxylase, EC 4.1.1.23
   H+ + Orotidine 5-phosphate -> CO2 + UMP  (cytosol)
   Genes: 1002368.3.peg.2978

8. dihydroorotic acid (menaquinone-8)
   (S)-dihydroorotate + Menaquinone 8 -> Menaquinol 8 + Orotate  (cytosol)
   Genes: g.23117.CDS.2588

9. Fumarate dependent DHORD, EC 1.3.98.1
   (S)-dihydroorotate + Fumarate -> Orotate + Succinate  (cytosol)
   Genes: 1002368.3.peg.2639

10. thymidine kinase GTPThymidine
   GTP + Thymidine -> dTMP + GDP + H+  (cytosol)

11. Uridine Kinase (ATP:Uridine), EC 2.7.1.213, 2.7.1.48
   ATP + Uridine -> ADP + H+ + UMP  (cytosol)
   Genes: g.23117.CDS.4045 or g.23117.CDS.1181

12. cytidine kinase (dCTP:Cytidine)
   Cytidine + dCTP -> CMP + dCDP + H+  (cytosol)
   Genes: g.23117.CDS.4045 or g.23117.CDS.1181

13. cytidine kinase (dUTP:Cytidine)
   Cytidine + dUTP -> CMP + dUDP + H+  (cytosol)
   Genes: g.23117.CDS.4045 or g.23117.CDS.1181

14. cytidine kinase (dATP:Cytidine)
   Cytidine + dATP -> CMP + dADP + H+  (cytosol)
   Genes: g.23117.CDS.4045 or g.23117.CDS.1181

15. cytidine kinase (dGTP:Cytidine)
   Cytidine + dGTP -> CMP + dGDP + H+  (cytosol)
   Genes: g.23117.CDS.4045 or g.23117.CDS.1181

16. cytidine kinase (dTTP:Cytidine)
   Cytidine + dTTP -> CMP + dTDP + H+  (cytosol)
   Genes: g.23117.CDS.4045 or g.23117.CDS.1181

17. uridine kinase (GTP:Uridine), EC 2.7.1.48
   GTP + Uridine -> GDP + H+ + UMP  (cytosol)
   Genes: g.23117.CDS.4045 or g.23117.CDS.1181

18. Urik3, EC 2.7.1.48
   ITP(3-) + Uridine -> H+ + IDP(3-) + UMP  (cytosol)
   Genes: g.23117.CDS.4045 or g.23117.CDS.1181

19. uridine kinase (UTP:Uridine)
   Uridine + UTP -> H+ + UDP + UMP  (cytosol)
   Genes: g.23117.CDS.4045 or g.23117.CDS.1181

20. uridine kinase (dCTP:Uridine)
   dCTP + Uridine -> dCDP + H+ + UMP  (cytosol)
   Genes: g.23117.CDS.4045 or g.23117.CDS.1181

21. uridine kinase (dUTP:Uridine)
   dUTP + Uridine -> dUDP + H+ + UMP  (cytosol)
   Genes: g.23117.CDS.4045 or g.23117.CDS.1181

22. uridine kinase (dATP:Uridine)
   dATP + Uridine -> dADP + H+ + UMP  (cytosol)
   Genes: g.23117.CDS.4045 or g.23117.CDS.1181

23. uridine kinase (dGTP:Uridine)
   dGTP + Uridine -> dGDP + H+ + UMP  (cytosol)
   Genes: g.23117.CDS.4045 or g.23117.CDS.1181

24. uridine kinase (dTTP:Uridine)
   dTTP + Uridine -> dTDP + H+ + UMP  (cytosol)
   Genes: g.23117.CDS.4045 or g.23117.CDS.1181

25. yUMP synthetase
   alpha-D-Ribose 5-phosphate + uracil <-> H2O + Pseudouridine 5-phosphate  (cytosol)
   Genes: (g.23117.CDS.4286 and g.23117.CDS.1810) or (g.23117.CDS.2281 and g.23117.CDS.4018 and g.23117.CDS.2494 and g.23117.CDS.330 and g.23117.CDS.600 and g.23117.CDS.3617)

Genes: 1002368.3.peg.319, 1002368.3.peg.518, 1002368.3.peg.519, 1002368.3.peg.1853, 1002368.3.peg.2823, g.23117.CDS.2588, 1002368.3.peg.2639, 1002368.3.peg.2725, 1002368.3.peg.2978, 1002368.3.peg.1176, g.23117.CDS.4045, g.23117.CDS.1181, g.23117.CDS.4286, g.23117.CDS.1810, g.23117.CDS.2281, g.23117.CDS.4018, g.23117.CDS.2494, g.23117.CDS.330, g.23117.CDS.600, g.23117.CDS.3617